GCA_000828055.2 (dienerlab/2026_strain_course): formaldehyde oxidation VII (THF pathway)
Organism: an organism or community that the file does not name
4 reactions and 2 genes.

1. 10-Formyltetrahydrofolate amidohydrolase (rxn00691_c0), EC 3.5.1.10
   H2O + 10-Formyltetrahydrofolate -> H+ + Formate + Tetrahydrofolate  (cytosol)
   Genes: CP010523_2_1989
   KEGG R00944; MetaNetX MNXR99669

2. formaldehyde thf binding (rxn12217_c0)
   Formaldehyde + Tetrahydrofolate -> H2O + 5-10-Methylenetetrahydrofolate  (cytosol)
   KEGG R09093; MetaNetX MNXR112536

3. 5,10-methylenetetrahydrofolate:NADP+ oxidoreductase (rxn00907_c0), EC 1.5.1.5
   NADP + 5-10-Methylenetetrahydrofolate <-> NADPH + 5-10-Methenyltetrahydrofolate  (cytosol)
   Genes: CP010523_2_3898
   KEGG R01220; MetaNetX MNXR101749

4. 5,10-Methenyltetrahydrofolate 5-hydrolase(decyclizing) (rxn01211_c0), EC 3.5.4.9
   H2O + 5-10-Methenyltetrahydrofolate <-> H+ + 10-Formyltetrahydrofolate  (cytosol)
   Genes: CP010523_2_3898
   KEGG R01655; MetaNetX MNXR101748

Genes: CP010523_2_1989, CP010523_2_3898